Arginine and proline metabolism in an organism or community that the file does not name
Subsystem of ModelinRefCondition_mgdg183_9_12_15_c (bgoli/cbmpy-dev), a genome-scale metabolic model of an organism or community that the file does not name. It holds 34 reactions.
The model file names no subsystems; reactions are grouped by the subsystem or pathway that their identifiers have in BiGG, VMH, KEGG or MetaCyc, so a group may be only a fragment of its pathway.

reaction | equation | compartment | EC | gene rule | PMID
HPROb: L-hydroxyproline reductase (NADP) | 2 H+ + NADPH + L-1-Pyrroline-3-hydroxy-5-carboxylate <-> NADP+ + trans-4-Hydroxy-L-proline | cytosol | 1.5.1.12, 1.5.1.2 | - | -
HPROa: L-hydroxyproline reductase (NAD) | 2 H+ + NADH + L-1-Pyrroline-3-hydroxy-5-carboxylate <-> NAD+ + trans-4-Hydroxy-L-proline | cytosol | 1.5.1.12, 1.5.1.2 | - | -
PROAKGOX1r: L-Proline,2-oxoglutarate:oxygen oxidoreductase (4-hydroxylating) (ER) | O2 + L-Proline + 2-Oxoglutarate <-> Succinate + CO2 + trans-4-Hydroxy-L-proline | cytosol | 1.14.11, 1.14.11.2 | - | -
CBMK: Carbamate kinase | ATP + CO2 + Ammonium -> ADP + 2 H+ + Carbamoyl phosphate | cytosol | - | - | -
OCBT: ornithine carbamoyltransferase | Carbamoyl phosphate + Ornithine <-> H+ + Phosphate + L-Citrulline | cytosol | 2.1.3.3 | - | -
ARGSS: argininosuccinate synthase | ATP + L-Aspartate + L-Citrulline -> H+ + Diphosphate + AMP + N(omega)-(L-Arginino)succinate | cytosol | 6.3.4.5 | - | -
ARGSL: argininosuccinate lyase | N(omega)-(L-Arginino)succinate <-> Fumarate + L-Arginine | cytosol | 4.3.2.1 | - | -
ARGDC: arginine decarboxylase | H+ + L-Arginine -> CO2 + Agmatine | cytosol | 4.1.1.19 | - | -
AGMT: agmatinase | H2O + Agmatine -> Putrescine + Urea | cytosol | 3.5.3.11 | - | -
SPMS: spermidine synthase | Putrescine + S-Adenosylmethioninamine -> H+ + 5-Methylthioadenosine + Spermidine | cytosol | 2.5.1.16 | - | -
MTAP: 5'-methylthioadenosine phosphorylase | Phosphate + 5-Methylthioadenosine -> Adenine + 5-Methylthio-5-deoxy-D-ribose 1-phosphate | cytosol | 2.4.2.28 | - | -
MTRI: 5-methylthioribose-1-phosphate isomerase | 5-Methylthio-5-deoxy-D-ribose 1-phosphate -> 5-Methylthio-5-deoxy-D-ribulose 1-phosphate | cytosol | 5.3.1.23 | - | -
AMID: amidase | H2O + 4-Guanidinobutanamide -> Ammonium + 4-Guanidinobutanoate | cytosol | 3.5.1.4 | - | -
GDBTALDH: 4 Guanidinobutanoate | 4-Guanidinobutanal + NAD+ + H2O <-> 4-Guanidinobutanoate + NADH + H+ | cytosol | 1.2.1.54 | - | -
GUDBUTNAH: 4-Guanidinobutanoate amidinohydrolase | 4-Guanidinobutanoate + H2O -> 4-Aminobutanoate + Urea | cytosol | 3.5.3.7 | - | -
ABTA: 4-aminobutyrate transaminase | 4-Aminobutanoate + 2-Oxoglutarate -> L-Glutamate + Succinic semialdehyde | cytosol | 2.6.1.19 | - | -
ACGS: N-acetylglutamate synthase | Acetyl-CoA + L-Glutamate -> H+ + N-Acetyl-L-glutamate + CoA | cytosol | 2.3.1.1 | - | -
ACGK: acetylglutamate kinase | ATP + N-Acetyl-L-glutamate -> ADP + N-Acetyl-L-glutamyl 5-phosphate | cytosol | 2.7.2.8 | - | -
AGPR: N-acetyl-g-glutamyl-phosphate reductase | NADP+ + Phosphate + N-Acetyl-L-glutamate 5-semialdehyde <-> H+ + NADPH + N-Acetyl-L-glutamyl 5-phosphate | cytosol | 1.2.1.38 | - | -
ACOTA: acetylornithine transaminase | N2-Acetyl-L-ornithine + 2-Oxoglutarate <-> L-Glutamate + N-Acetyl-L-glutamate 5-semialdehyde | cytosol | 2.6.1.11 | - | -
GLU5K: glutamate 5-kinase | ATP + L-Glutamate -> ADP + L-Glutamate 5-phosphate | cytosol | 2.7.2.11 | - | -
G5SD: glutamate-5-semialdehyde dehydrogenase | H+ + NADPH + L-Glutamate 5-phosphate -> NADP+ + Phosphate + L-Glutamate 5-semialdehyde | cytosol | 1.2.1.41 | - | -
G5SADs: L-glutamate 5-semialdehyde dehydratase (spontaneous) | L-Glutamate 5-semialdehyde -> H+ + H2O + 1-Pyrroline-5-carboxylate | cytosol | - | - | -
P5CR: pyrroline-5-carboxylate reductase(nadph) | 2 H+ + NADPH + 1-Pyrroline-5-carboxylate -> NADP+ + L-Proline | cytosol | 1.5.1.2 | - | -
PROD2: Proline dehydrogenase | FAD [cytosol] + L-Proline [cytosol] -> H+ [cytosol] + FADH2 [extracellular space] + 1-Pyrroline-5-carboxylate [cytosol] | several | 1.5.-.-, 1.5.99.8 | - | -
P5CD: 1-pyrroline-5-carboxylate dehydrogenase | NAD+ + 2 H2O + 1-Pyrroline-5-carboxylate -> H+ + NADH + L-Glutamate | cytosol | 1.2.1.88, 1.5.1.12 | - | -
P5CRx: pyrroline-5-carboxylate reductase(nadh) | 2 H+ + NADH + 1-Pyrroline-5-carboxylate -> NAD+ + L-Proline | cytosol | 1.5.1.2, 1.5.99.8 | - | -
NABTNO: N4-Acetylaminobutanal_NAD+ oxidoreductase | NAD+ + H2O + N4-Acetylaminobutanal -> 2 H+ + NADH + 4-Acetamidobutanoate | cytosol | 1.2.1.3 | - | -
ORNTA: ornithine transaminase | 2-Oxoglutarate + Ornithine -> L-Glutamate + L-Glutamate 5-semialdehyde | cytosol | 2.6.1.13 | - | -
ABUTD: Aminobutyraldehyde dehydrogenase | NAD+ + H2O + 4-Aminobutanal -> 2 H+ + NADH + 4-Aminobutanoate | cytosol | 1.2.1.-, 1.2.1.19, 1.2.1.3 | - | -
ADMDC: adenosylmethionine decarboxylase | H+ + S-Adenosyl-L-methionine -> CO2 + S-Adenosylmethioninamine | cytosol | 4.1.1.50 | - | -
CBPS: carbamoyl-phosphate synthase (glutamine-hydrolysing) | 2 ATP + H2O + Bicarbonate + L-Glutamine -> 2 ADP + 2 H+ + Phosphate + L-Glutamate + Carbamoyl phosphate | cytosol | 6.3.5.5 | - | -
PHCD: L-1-pyrroline-3-hydroxy-5-carboxylate dehydrogenase | NAD+ + 2 H2O + L-1-Pyrroline-3-hydroxy-5-carboxylate -> H+ + NADH + L-erythro-4-Hydroxyglutamate | cytosol | 1.2.1.88, 1.5.1, 1.5.1.12 | - | -
EHGLAT: L-erythro-4-Hydroxyglutamate_2-oxoglutarate aminotransferase | 2-Oxoglutarate + L-erythro-4-Hydroxyglutamate -> L-Glutamate + 4-Hydroxy-2-oxoglutarate | cytosol | 2.6.1.23 | - | -